# ABC transporters - Chlamydia psittaci RD1
KEGG pathway chr02010
Organism: Chlamydia psittaci RD1 (Prokaryotes > Bacteria > Chlamydiota > Chlamydia)
Projected from a reference pathway through KEGG orthologs, so not all of it need apply to this organism.
Class: Environmental Information Processing > Membrane transport

Interactions and regulation (reference wiring, genes placed by orthology)
* Key: -> activation, -| inhibition, => induced expression, =| repressed expression, --- binding, -+- dissociation, ..> indirect effect, -/- lost interaction, ... state change.
* L-Arginine is linked to Cpsi_2721 [artJ] (relation type not given)
* Lipoprotein is linked to the complex of lolD + lolC (relation type not given)
* L-Arginine/L-Lysine/L-Histidine is linked to the complex of Cpsi_5371 [artQ] + Cpsi_5381 [artR] (relation type not given)
* Lipopolysaccharide is linked to the complex of Cpsi_0251 [lptB] + Cpsi_7521 [lptG] + Cpsi_7511 [lptF] (relation type not given)
* D-Methionine is linked to the complex of Cpsi_4931 [metN] + Cpsi_4941 [metI] (relation type not given)
* Oligopeptide is linked to the complex of Cpsi_5891 [oppF] + Cpsi_5901 [oppD] + Cpsi_5881 [oppC] + Cpsi_5871 [oppB] + Cpsi_5341 [oppA] (relation type not given)
* Phospholipid is linked to the complex of Cpsi_6161 [mlaF] + Cpsi_6171 [mlaE] + Cpsi_6151 [mlaD] (relation type not given)
* Zinc cation is linked to the complex of Cpsi_2131 [znuC] + Cpsi_2121 [znuB] + Cpsi_2141 [znuA] (relation type not given)
* Zinc cation/Manganese/Fe2+ is linked to the complex of Cpsi_4301 [troB] + Cpsi_4321 [troD] + Cpsi_4311 [troC] + Cpsi_4291 [troA] (relation type not given)
* Biotin is linked to Cpsi_6891 [bioY] (relation type not given)
* Biotin is linked to Cpsi_6891 [bioY] (relation type not given)

Genes
* Cpsi_6151: putative ABC transporter component [K02067]
* Cpsi_6171: putative permease component of ABC transporter [K02066]
* Cpsi_6161: putative ABC transporter ATP-binding protein [K02065]
* Cpsi_2721: membrane transport protein, solute binding component [K09996]
* Cpsi_5371: ABC transporter, membrane permease [K17077]
* Cpsi_5381: ABC transporter, ATP-binding component [K23060; EC 7.4.2.1]
* Cpsi_4941: putative ABC transport integral membrane subunit [K02072]
* Cpsi_4931: ABC transporter, ATP-binding component [K02071]
* Cpsi_5341: membrane transport protein, solute-binding component [K15580]
* Cpsi_5871: putative peptide ABC transport system permease protein [K15581]
* Cpsi_5881: putative peptide ABC transport system permease protein [K15582]
* Cpsi_5901: putative peptide ATP-binding component of ABC transporter [K15583]
* Cpsi_5891: putative peptide ABC transporter [K10823]
* Cpsi_2141: putative transport poprotein [K09815]
* Cpsi_2121: putative transport protein [K09816]
* Cpsi_2131: putative ATP-binding ABC transport protein [K09817; EC 7.2.2.20]
* Cpsi_4291: ABC transporter, substrate binding lipoprotein [K11707]
* Cpsi_4311: ABC transporter, membrane permease [K11708]
* Cpsi_4321: ABC transporter, membrane permease [K11709]
* Cpsi_4301: ABC transporter, ATP-binding component [K11710; EC 7.2.2.5]
* Cpsi_6891: BioY-family protein [K03523]
* lolC (Cpsi_5221): lipoprotein releasing system transmembrane protein [K09808]
* lolD (Cpsi_5231): lipoprotein releasing system ATP-binding protein [K09810; EC 7.6.2.-]
* Cpsi_7511: conserved hypothetical membrane protein [K07091]
* Cpsi_7521: conserved hypothetical membrane protein [K11720]
* Cpsi_0251: putative ABC transporter ATP-binding protein [K06861; EC 7.5.2.5]
